iJN1463_naringenin_corrected (SBGlab/introduccion_a_FLYCOP): Pentose phosphate pathway
Organism: Pseudomonas putida KT2440
12 reactions and 13 genes.
The model file names no subsystems; reactions are grouped by the subsystem or pathway that their identifiers have in BiGG, VMH, KEGG or MetaCyc, so a group may be only a fragment of its pathway.

1. Glucose 6-phosphate dehydrogenase (G6PDH2r), EC 1.1.1.363, 1.1.1.49
   D-Glucose 6-phosphate + Nicotinamide adenine dinucleotide phosphate → 6-phospho-D-glucono-1,5-lactone + H+ + Nicotinamide adenine dinucleotide phosphate - reduced  (cytosol)
   Genes: PP_1022 or PP_5351 or PP_4042

2. 6-phosphogluconolactonase (PGL), EC 3.1.1.31
   6-phospho-D-glucono-1,5-lactone + H2O → 6-Phospho-D-gluconate + H+  (cytosol)
   Genes: PP_1023

3. 6-phosphogluconate dehydratase (EDD), EC 4.2.1.12
   6-Phospho-D-gluconate → 2-Dehydro-3-deoxy-D-gluconate 6-phosphate + H2O  (cytosol)
   Genes: PP_1010

4. 2-dehydro-3-deoxy-phosphogluconate aldolase (EDA), EC 4.1.2.14, 4.1.2.55
   2-Dehydro-3-deoxy-D-gluconate 6-phosphate → Glyceraldehyde 3-phosphate + Pyruvate  (cytosol)
   Genes: PP_1024

5. Transaldolase (TALA), EC 2.2.1.2
   Glyceraldehyde 3-phosphate + Sedoheptulose 7-phosphate ⇌ D-Erythrose 4-phosphate + D-Fructose 6-phosphate  (cytosol)
   Genes: PP_2168

6. Transketolase (TKT2), EC 2.2.1.1
   D-Erythrose 4-phosphate + D-Xylulose 5-phosphate ⇌ Glyceraldehyde 3-phosphate + D-Fructose 6-phosphate  (cytosol)
   Genes: PP_4965

7. Transketolase (TKT1), EC 2.2.1.1
   Alpha-D-Ribose 5-phosphate + D-Xylulose 5-phosphate ⇌ Glyceraldehyde 3-phosphate + Sedoheptulose 7-phosphate  (cytosol)
   Genes: PP_4965

8. Phosphogluconate dehydrogenase (GND), EC 1.1.1.351, 1.1.1.44
   6-Phospho-D-gluconate + Nicotinamide adenine dinucleotide phosphate → CO2 + Nicotinamide adenine dinucleotide phosphate - reduced + D-Ribulose 5-phosphate  (cytosol)
   Genes: PP_4043

9. Ribulose 5-phosphate 3-epimerase (RPE), EC 5.1.3.1
   D-Ribulose 5-phosphate ⇌ D-Xylulose 5-phosphate  (cytosol)
   Genes: PP_0415

10. Ribose-5-phosphate isomerase (RPI), EC 5.3.1.6
   Alpha-D-Ribose 5-phosphate ⇌ D-Ribulose 5-phosphate  (cytosol)
   Genes: PP_5150

11. Glucose 6 phosphate isomerase (G6PI), EC 5.1.3.15, 5.3.1.9
   D-Glucose 6-phosphate ⇌ Beta D glucose 6 phosphate  (cytosol)
   Genes: PP_1808 or PP_4701

12. Beta-D-Glucose-6-phosphate NADP+ 1-oxoreductase (G6PBDH), EC 1.1.1.363, 1.1.1.49
   Beta D glucose 6 phosphate + Nicotinamide adenine dinucleotide phosphate → 6-phospho-D-glucono-1,5-lactone + H+ + Nicotinamide adenine dinucleotide phosphate - reduced  (cytosol)
   Genes: PP_1022 or PP_5351 or PP_4042

Genes: PP_1024, PP_1010, PP_1022, PP_5351, PP_4042, PP_1808, PP_4701, PP_4043, PP_1023, PP_0415, PP_5150, PP_2168, PP_4965